A KEGG organism pathway
Organism: Achromobacter sp. HNDS-1 (Prokaryotes > Bacteria > Betaproteobacteria > Achromobacter)
Derived from the reference map by orthology, which does not show that the pathway is active here.
Only part of this genome's gene assignments is listed here.

Reaction sequence 1
Step 1: Nitrate => Nitrite. Nitrite + Acceptor + H2O <=> Nitrate + Reduced acceptor (R00798, EC 1.7.99.-). Catalysed by nitrate reductase / nitrite oxidoreductase, beta subunit: narH (ABFG95_27345); nitrate reductase gamma subunit: narI (ABFG95_27355). Alternatively: Nitrate + Hydroquinone <=> Nitrite + Quinone + H2O (R09497, EC 1.7.5.1). Catalysed by nitrate reductase / nitrite oxidoreductase, beta subunit: narH; nitrate reductase gamma subunit: narI.
Step 2: Nitrite => Ammonia. Ammonia + 3 NAD+ + 2 H2O <=> Nitrite + 3 NADH + 3 H+ (R00787, EC 1.7.1.15). Catalysed by nitrite reductase (NADH) large subunit: nirB (ABFG95_10185); nitrite reductase (NADH) small subunit: nirD (ABFG95_10180).

Further reactions
  L-Glutamate <=> Ammonia. L-Glutamate + NADP+ + H2O <=> 2-Oxoglutarate + Ammonia + NADPH + H+ (R00248, EC 1.4.1.13, 1.4.1.4). Catalysed by glutamate dehydrogenase (NADP+): gdhA (ABFG95_13430); glutamate synthase (NADPH) large chain: ABFG95_15950.
  L-Glutamine => L-Glutamate. 2 L-Glutamate + NADP+ <=> L-Glutamine + 2-Oxoglutarate + NADPH + H+ (R00114, EC 1.4.1.13). Catalysed by glutamate synthase (NADPH) large chain: ABFG95_15950.
  HCO3- + Cyanate => Carbamate. Cyanate + H+ + HCO3- <=> CO2 + Carbamate (R03546, EC 4.2.1.104). Catalysed by cyanate lyase: cynS (ABFG95_04455).
  Formamide => Ammonia + Formate. Formamide + H2O <=> Formate + Ammonia (R00524, EC 3.5.1.49). Catalysed by formamidase: fmdA (ABFG95_03990).

Other genes on the map
  ABFG95_27335: NarK family nitrate/nitrite MFS transporter [K02575]
  ntrB (ABFG95_04445): nitrate/nitrite transport system permease protein [K15577]
  ntrB (ABFG95_09095): nitrate/nitrite transport system permease protein [K15577]

This pathway is Nitrogen metabolism - Achromobacter sp. HNDS-1.
KEGG pathway achh00910
Class: Metabolism > Energy metabolism

Modules complete in this genome
  Dissimilatory nitrate reduction, nitrate => ammonia (M00530)
